A KEGG organism pathway
Organism: Salmonella enterica subsp. enterica serovar Choleraesuis (Prokaryotes > Bacteria > Enterobacteria > Salmonella)
The steps and any description are KEGG's general ones. This genome's genes are matched to them by orthology.

Reaction sequence 1:
1. L-Glutamate => gamma-L-Glutamyl-L-cysteine. ATP + L-Glutamate + L-Cysteine <=> ADP + Orthophosphate + gamma-L-Glutamyl-L-cysteine (R00894, EC 6.3.2.2). Catalysed by glutamate---cysteine ligase: gshA (SCH_2753); glutamate---cysteine ligase / carboxylate-amine ligase: ybdK (SCH_0614).
2. gamma-L-Glutamyl-L-cysteine => Glutathione. ATP + gamma-L-Glutamyl-L-cysteine + Glycine <=> ADP + Orthophosphate + Glutathione (R00497, EC 6.3.2.3). Catalysed by glutathione synthase: gshB (SCH_3035).

Further reactions:
- 5-Oxoproline => L-Glutamate. ATP + 5-Oxoproline + 2 H2O <=> ADP + Orthophosphate + L-Glutamate (R00251, EC 3.5.2.9). Catalysed by 5-oxoprolinase (ATP-hydrolysing) subunit A: ybgL (SCH_0733); 5-oxoprolinase (ATP-hydrolysing) subunit B: ybgJ (SCH_0731); 5-oxoprolinase (ATP-hydrolysing) subunit C: ybgK (SCH_0732).
- NADPH + Glutathione disulfide => NADP+ + Glutathione. 2 Glutathione + NADP+ <=> Glutathione disulfide + NADPH + H+ (R00115, EC 1.8.1.7). Catalysed by glutathione reductase (NADPH): gor (SCH_3526).
- Glutathione => Glutathione disulfide. Hydrogen peroxide + 2 Glutathione <=> Glutathione disulfide + 2 H2O (R00274, EC 1.11.1.9). Catalysed by glutathione peroxidase: btuE (SCH_1360).
- Glutathione => Cys-Gly + L-Glutamate. Glutathione + H2O <=> Cys-Gly + L-Glutamate (R00494, EC 3.4.19.13). Catalysed by gamma-glutamyltranspeptidase / glutathione hydrolase: ggt (SCH_3480).
- Cys-Gly => Glycine + L-Cysteine. Cys-Gly + H2O <=> L-Cysteine + Glycine (R00899, EC 3.4.11.1, 3.4.11.2, 3.4.11.23, 3.4.13.-). Catalysed by leucyl aminopeptidase: pepA (SCH_4333); aminopeptidase N: pepN (SCH_1010); dipeptidase D: pepD (SCH_0317); PepB aminopeptidase: pepB (SCH_2531).
- Glutathione + L-Amino acid => (5-L-Glutamyl)-L-amino acid + Cys-Gly. Glutathione + L-Amino acid <=> Cys-Gly + (5-L-Glutamyl)-L-amino acid (R01262, EC 2.3.2.2). Catalysed by gamma-glutamyltranspeptidase / glutathione hydrolase: ggt.
- Spermidine + Glutathione => Glutathionylspermidine. ATP + Glutathione + Spermidine <=> ADP + Orthophosphate + Glutathionylspermidine (R01917, EC 6.3.1.8). Catalysed by glutathionylspermidine amidase/synthetase: gsp (SCH_3080).
- Glutathionylspermidine => Spermidine + Glutathione. Glutathionylspermidine + H2O <=> Glutathione + Spermidine (R01918, EC 3.5.1.78). Catalysed by glutathionylspermidine amidase/synthetase: gsp.
- RX + Glutathione => R-S-Glutathione. RX + Glutathione <=> Halide + R-S-Glutathione (R03522, EC 2.5.1.18). Catalysed by glutathione S-transferase: yliJ (SCH_0856), gst (SCH_1469), yfcF (SCH_2349), gth (SCH_4146).
- R-S-Glutathione => R-S-Cysteinylglycine + L-Glutamate. R-S-Glutathione + H2O <=> R-S-Cysteinylglycine + L-Glutamate (R03916, EC 2.3.2.2). Catalysed by gamma-glutamyltranspeptidase / glutathione hydrolase: ggt.
- R-S-Cysteinylglycine => S-Substituted L-cysteine + Glycine. R-S-Cysteinylglycine + H2O <=> S-Substituted L-cysteine + Glycine (R04951, EC 3.4.11.1, 3.4.11.2, 3.4.11.23, 3.4.13.-). Catalysed by leucyl aminopeptidase: pepA; aminopeptidase N: pepN; dipeptidase D: pepD; PepB aminopeptidase: pepB.
- NADP+ => NADPH. Isocitrate + NADP+ <=> 2-Oxoglutarate + CO2 + NADPH + H+ (R00267, EC 1.1.1.42). Catalysed by isocitrate dehydrogenase: icdA (SCH_1189).
- NADP+ => NADPH. 6-Phospho-D-gluconate + NADP+ <=> D-Ribulose 5-phosphate + CO2 + NADPH + H+ (R01528, EC 1.1.1.44). Catalysed by 6-phosphogluconate dehydrogenase: gnd (SCH_2091).
- NADP+ => NADPH. beta-D-Glucose 6-phosphate + NADP+ <=> D-Glucono-1,5-lactone 6-phosphate + NADPH + H+ (R02736, EC 1.1.1.363, 1.1.1.49). Catalysed by glucose-6-phosphate 1-dehydrogenase: zwf (SCH_1891).
- L-Ornithine => Putrescine. L-Ornithine <=> Putrescine + CO2 (R00670, EC 4.1.1.17). Catalysed by ornithine decarboxylase: speF (SCH_0721), speC (SCH_3055).
- Putrescine => Spermidine. S-Adenosylmethioninamine + Putrescine <=> 5'-Methylthioadenosine + Spermidine (R01920, EC 2.5.1.16). Catalysed by spermidine synthase: speE (SCH_0166).
- Cadaverine => Aminopropylcadaverine. S-Adenosylmethioninamine + Cadaverine <=> 5'-Methylthioadenosine + Aminopropylcadaverine (R08359, EC 2.5.1.16). Catalysed by spermidine synthase: speE.

Name of this pathway: Glutathione metabolism - Salmonella enterica subsp. enterica serovar Choleraesuis
KEGG pathway sec00480
Class: Metabolism > Metabolism of other amino acids

Modules complete in this genome:
- Glutathione biosynthesis, glutamate => glutathione (M00118)
